output (mishakula-group/BioEMMA_article): thiamine diphosphate biosynthesis I (E. coli)
Organism: an organism or community that the file does not name
3 reactions and 2 genes.

1. 2-methyl-4-amino-5-hydroxymethylpyrimidine-diphosphate:4-methyl-5-(2-phosphoethyl)-thiazole 2-methyl-4-aminopyridine-5-methenyltransferase, EC 2.5.1.3
   4-Methyl-5--2-phosphoethyl-thiazole + 4-Amino-2-methyl-5-diphosphomethylpyrimidine → PPi + Thiamine phosphate  (cytosol)
   Genes: BJKHBEAE_04064

2. ATP:thiamin-phosphate phosphotransferase, EC 2.7.4.16
   H+ + ATP + Thiamine phosphate → TPP + ADP  (cytosol)
   Genes: BJKHBEAE_02483

3. thiamine-phosphate diphosphorylase, EC 2.5.1.3
   H+ + 4-Amino-2-methyl-5-diphosphomethylpyrimidine + 2-(2-Carboxy-4-methylthiazol-5-yl)ethyl phosphate → PPi + CO2 + Thiamine phosphate  (cytosol)
   Genes: BJKHBEAE_04064